Bacterial secretion system - Bordetella sp. J329
KEGG pathway boj03070
Organism: Bordetella sp. J329 (Prokaryotes > Bacteria > Betaproteobacteria > Bordetella)
Genes are placed on KEGG's reference pathway by orthology. The organism may not use every step.
Class: Environmental Information Processing > Membrane transport

Genes
* CBF45_17060: multidrug transporter [K12340]
* CBF45_11640: type II secretion system protein GspD [K02453]
* CBF45_11595: hypothetical protein [K02452]
* CBF45_11650: type II secretion system protein GspF [K02455]
* CBF45_11600: type II secretion system protein GspG [K02456]
* CBF45_11605: type II secretion system protein GspH [K02457]
* CBF45_11610: type II secretion system protein GspI [K02458]
* CBF45_11615: hypothetical protein [K02459]
* CBF45_11620: general secretion pathway protein GspK [K02460]
* CBF45_11625: hypothetical protein [K02461]
* CBF45_11630: hypothetical protein [K02462]
* CBF45_11645: type II secretion system protein GspE [K02454; EC 7.4.2.8]
* CBF45_14460: protein translocase subunit SecD [K03072]
* CBF45_14465: protein translocase subunit SecF [K03074]
* CBF45_17275: preprotein translocase subunit SecE [K03073]
* CBF45_07860: preprotein translocase subunit SecG [K03075]
* CBF45_16355: preprotein translocase subunit SecY [K03076]
* CBF45_14455: preprotein translocase subunit YajC [K03210]
* CBF45_17460: membrane protein insertase YidC [K03217]
* CBF45_14355: preprotein translocase subunit SecA [K03070; EC 7.4.2.8]
* CBF45_03055: signal recognition particle-docking protein FtsY [K03110]
* CBF45_01035: protein-export chaperone SecB [K03071]
* CBF45_01760: signal recognition particle protein [K03106; EC 3.6.5.4]
* CBF45_16765: twin-arginine translocase subunit TatA [K03116]
* CBF45_16770: twin-arginine translocase subunit TatB [K03117]
* CBF45_16775: twin-arginine translocase subunit TatC [K03118]
